One subsystem of Path2Models BMID000000142783, a genome-scale metabolic model of Listeria monocytogenes SLCC2755: 24 reactions and 11 genes.
The model assigns no subsystems; reactions are grouped by the KEGG pathway of their KEGG reaction, so a group may be only a fragment of its pathway. Arrows are two-way because the pipeline did not curate directions.

1. R03898, EC 4.2.1.35
   H2O + citraconate(2-) ⇌ D-erythro-3-methylmalate(2-)  (intracellular)
   Genes: LMOSLCC2755_2042 or LMOSLCC2755_2043
   KEGG R03898

2. (2R,3S)-3-methylmalate:NAD+ oxidoreductase, EC 1.1.1.85, 1.1.1.n5
   NADH(2-) + CO(2) + 2-oxobutanoate ⇌ D-erythro-3-methylmalate(2-) + NAD(+)  (intracellular)
   Genes: LMOSLCC2755_2041
   KEGG R00994

3. 3-Isopropylmalate:NAD+ oxidoreductase, EC 1.1.1.85
   H(+) + NADH(2-) + (2S)-2-isopropyl-3-oxosuccinate(2-) ⇌ NAD(+) + (2R,3S)-3-isopropylmalate(2-)  (intracellular)
   Genes: LMOSLCC2755_2041
   KEGG R04426

4. 3-Isopropylmalate hydro-lyase, EC 4.2.1.33
   (2R,3S)-3-isopropylmalate(2-) ⇌ 2-isopropylmaleate(2-) + H2O  (intracellular)
   Genes: LMOSLCC2755_2042 or LMOSLCC2755_2043
   KEGG R04001

5. 2-Isopropylmalate hydro-lyase, EC 4.2.1.33
   (2S)-2-isopropylmalate(2-) ⇌ 2-isopropylmaleate(2-) + H2O  (intracellular)
   Genes: LMOSLCC2755_2042 or LMOSLCC2755_2043
   KEGG R03968

6. L-leucine:NAD+ oxidoreductase (deaminating), EC 1.4.1.9
   H(+) + NADH(2-) + NH4(+) + 4-methyl-2-oxopentanoate ⇌ L-leucine zwitterion + H2O + NAD(+)  (intracellular)
   Genes: LMOSLCC2755_0980
   KEGG R01088

7. L-Leucine:2-oxoglutarate aminotransferase, EC 2.6.1.42, 2.6.1.6, 2.6.1.67
   4-methyl-2-oxopentanoate + L-glutamate ⇌ L-leucine zwitterion + 2-oxoglutarate  (intracellular)
   Genes: LMOSLCC2755_0980
   KEGG R01090

8. L-Valine:2-oxoglutarate aminotransferase, EC 2.6.1.42, 2.6.1.6
   3-methyl-2-oxobutanoate + L-glutamate ⇌ L-valine zwitterion + 2-oxoglutarate  (intracellular)
   Genes: LMOSLCC2755_0980
   KEGG R01214

9. L-Isoleucine:2-oxoglutarate aminotransferase, EC 2.6.1.42, 2.6.1.67
   2-oxoglutarate + L-isoleucine zwitterion ⇌ (S)-3-methyl-2-oxovalerate + L-glutamate  (intracellular)
   Genes: LMOSLCC2755_0980
   KEGG R02199

10. (R)-2,3-Dihydroxy-3-methylpentanoate hydro-lyase, EC 4.2.1.9
   H2O + (S)-3-methyl-2-oxovalerate ⇌ (2R,3R)-2,3-dihydroxy-3-methylpentanoate  (intracellular)
   Genes: LMOSLCC2755_2036
   KEGG R05070

11. (R)-2,3-Dihydroxy-3-methylpentanoate:NADP+ oxidoreductase (isomerizing), EC 1.1.1.86
   H(+) + (R)-3-hydroxy-3-methyl-2-oxopentanoate + NADPH ⇌ (2R,3R)-2,3-dihydroxy-3-methylpentanoate + NADP(+)  (intracellular)
   Genes: LMOSLCC2755_2039
   KEGG R05068

12. (R)-2,3-Dihydroxy-3-methylbutanoate:NADP+ oxidoreductase (isomerizing), EC 1.1.1.86
   H(+) + 3-hydroxy-3-methyl-2-oxobutanoate + NADPH ⇌ NADP(+) + 2,3-dihydroxy-3-methylbutanoate  (intracellular)
   Genes: LMOSLCC2755_2039
   KEGG R04440

13. 2,3-Dihydroxy-3-methylbutanoate hydro-lyase, EC 4.2.1.9
   2,3-dihydroxy-3-methylbutanoate ⇌ H2O + 3-methyl-2-oxobutanoate  (intracellular)
   Genes: LMOSLCC2755_2036
   KEGG R01209, R04441

14. acetyl-CoA:3-methyl-2-oxobutanoate C-acetyltransferase (thioester-hydrolysing, carboxymethyl-forming), EC 2.3.3.13, 4.1.3.12
   H2O + acetyl-CoA(4-) + 3-methyl-2-oxobutanoate ⇌ H(+) + CoA + (2S)-2-isopropylmalate(2-)  (intracellular)
   Genes: LMOSLCC2755_2040
   KEGG R01213

15. L-Valine:pyruvate aminotransferase, EC 2.6.1.66
   3-methyl-2-oxobutanoate + L-alanine zwitterion ⇌ L-valine zwitterion + pyruvate  (intracellular)
   Genes: LMOSLCC2755_0980
   KEGG R01215

16. pyruvate:2-oxobutanoate acetaldehydetransferase (decarboxylating), EC 2.2.1.6, 4.1.3.18
   H(+) + 2-oxobutanoate + pyruvate ⇌ (S)-2-hydroxy-2-ethyl-3-oxobutanoate + CO(2)  (intracellular)
   Genes: LMOSLCC2755_2037 or LMOSLCC2755_2038 or LMOSLCC2755_2059
   KEGG R08648

17. (S)-2-Aceto-2-hydroxybutanoate:NADP+ oxidoreductase (isomerizing), EC 1.1.1.86, 5.4.99.3
   (S)-2-hydroxy-2-ethyl-3-oxobutanoate ⇌ (R)-3-hydroxy-3-methyl-2-oxopentanoate  (intracellular)
   Genes: LMOSLCC2755_2039
   KEGG R05069

18. pyruvate:pyruvate acetaldehydetransferase (decarboxylating), EC 2.2.1.6, 4.1.3.18
   H(+) + 2 pyruvate ⇌ CO(2) + 2-acetyllactate  (intracellular)
   Genes: LMOSLCC2755_2037 or LMOSLCC2755_2038 or LMOSLCC2755_2059
   KEGG R00006, R00226

19. 2-Acetolactate methylmutase, EC 1.1.1.86, 5.4.99.3
   3-hydroxy-3-methyl-2-oxobutanoate ⇌ 2-acetyllactate  (intracellular)
   Genes: LMOSLCC2755_2039
   KEGG R03052, R05071

20. R01652, EC 1.1.1.85
   H(+) + (2S)-2-isopropyl-3-oxosuccinate(2-) ⇌ CO(2) + 4-methyl-2-oxopentanoate  (intracellular)
   Genes: LMOSLCC2755_2041
   KEGG R01652

21. L-Valine:NAD+ oxidoreductase(deaminating), EC 1.4.1.23, 1.4.1.9
   H(+) + NADH(2-) + NH4(+) + 3-methyl-2-oxobutanoate ⇌ L-valine zwitterion + H2O + NAD(+)  (intracellular)
   Genes: LMOSLCC2755_0980
   KEGG R01434

22. L-Isoleucine:NAD+ oxidoreductase(deaminating), EC 1.4.1.9
   H2O + L-isoleucine zwitterion + NAD(+) ⇌ H(+) + NADH(2-) + NH4(+) + (S)-3-methyl-2-oxovalerate  (intracellular)
   Genes: LMOSLCC2755_0980
   KEGG R02196

23. L-threonine ammonia-lyase (2-oxobutanoate-forming), EC 4.3.1.19
   NH4(+) + 2-oxobutanoate ⇌ L-threonine zwitterion  (intracellular)
   Genes: LMOSLCC2755_2044
   KEGG R00996

24. (R)-2-Methylmalate hydro-lyase, EC 4.2.1.35
   H2O + citraconate(2-) ⇌ D-citramalate(2-)  (intracellular)
   Genes: LMOSLCC2755_2042 or LMOSLCC2755_2043
   KEGG R03896

Subsystem: Valine, leucine and isoleucine biosynthesis